Nicotinate and nicotinamide metabolism in Lacticaseibacillus paracasei subsp. paracasei
Subsystem of Lactobacillus paracasei subsp. paracasei CNCM I-4649 (Tjmoutinho/Lactobacillus), a genome-scale metabolic model of Lacticaseibacillus paracasei subsp. paracasei. It holds 10 reactions and 9 genes.
The model file names no subsystems; reactions are grouped by the subsystem or pathway that their identifiers have in BiGG, VMH, KEGG or MetaCyc, so a group may be only a fragment of its pathway.

1. N-Ribosylnicotinamide:orthophosphate ribosyltransferase, EC 2.4.2.1
   Phosphate + N-Ribosylnicotinamide <-> H+ + Nicotinamide + Ribose 1-phosphate  (cytosol)
   Genes: 1256211_._3_._peg_._903

2. Nicotinamide amidohydrolase, EC 3.5.1.19, 3.5.1.4
   H2O + Nicotinamide -> NH3 + Niacin  (cytosol)
   Genes: 1256211_._3_._peg_._1197

3. Nicotinate D-ribonucleoside:orthophosphate ribosyltransferase, EC 2.4.2.1
   Phosphate + Nicotinate D-ribonucleoside <-> H+ + Niacin + Ribose 1-phosphate  (cytosol)
   Genes: 1256211_._3_._peg_._903

4. Nicotinate D-ribonucleotide:diphosphate phosphoribosyltransferase, EC 2.4.2.11
   PPi + Nicotinate ribonucleotide <-> PRPP + Niacin  (cytosol)
   Genes: 1256211_._3_._peg_._1198 or 1256211_._3_._peg_._703

5. Nicotinate-nucleotide:pyrophosphate phosphoribosyltransferase (carboxylating), EC 2.4.2.19
   H+ + PRPP + Quinolinate -> CO2 + PPi + Nicotinate ribonucleotide  (cytosol)
   Genes: 1256211_._3_._peg_._2409

6. ATP:nicotinamide-nucleotide adenylyltransferase, EC 2.7.7.1, 2.7.7.18
   ATP + Nicotinate ribonucleotide <-> PPi + Deamido-NAD  (cytosol)
   Genes: 1256211_._3_._peg_._1168 or 1256211_._3_._peg_._1168

7. deamido-NAD+:ammonia ligase (AMP-forming), EC 6.3.1.5, 6.3.5.1
   ATP + NH3 + Deamido-NAD -> NAD + PPi + AMP + 2 H+  (cytosol)
   Genes: 1256211_._3_._peg_._701

8. ATP:N-ribosylnicotinamide 5'-phosphotransferase, EC 2.7.1.22
   ATP + N-Ribosylnicotinamide <-> ADP + H+ + Nicotinamide ribonucleotide  (cytosol)
   Genes: 1256211_._3_._peg_._1690

9. ATP:nicotinamide-nucleotide adenylyltransferase, EC 2.7.7.1, 2.7.7.18
   ATP + Nicotinamide ribonucleotide <-> NAD + PPi  (cytosol)
   Genes: 1256211_._3_._peg_._1168

10. ATP:NAD+ 2'-phosphotransferase, EC 2.7.1.23
   ATP + NAD <-> NADP + ADP + H+  (cytosol)
   Genes: 1256211_._3_._peg_._2435